1262961.0 (lanl/friendlyNets): genome-scale metabolic model of Ruminococcus sp. CAG:563
File 1262961.0.xml in the GitHub repository lanl/friendlyNets.

The model has 771 reactions, 793 metabolites and 466 genes. Metabolites by compartment: cytosol 736, extracellular space 57.
The model file names no subsystems; reactions are grouped by the subsystem or pathway that their identifiers have in BiGG, VMH, KEGG or MetaCyc, so a group may be only a fragment of its pathway.

Subsystems (reactions, genes):
- Reactions with no subsystem: 208, 163
- Transport: 66, 48
- Exchange and demand reactions: 60, 0
- Purine metabolism: 49, 28
- Pyrimidine metabolism: 33, 24
- Cysteine and methionine metabolism: 16, 13
- Glycine, serine and threonine metabolism: 15, 14
- Lysine biosynthesis: 14, 11
- Porphyrin and chlorophyll metabolism: 14, 2
- Arginine and proline metabolism: 13, 12
- Amino sugar and nucleotide sugar metabolism: 13, 11
- Alanine, aspartate and glutamate metabolism: 13, 19
- Glycolysis / Gluconeogenesis: 13, 13
- Pentose and glucuronate interconversions: 11, 8
- Phenylalanine, tyrosine and tryptophan biosynthesis: 11, 8
- Terpenoid backbone biosynthesis: 11, 5
- Ubiquinone and other terpenoid-quinone biosynthesis: 11, 3
- Starch and sucrose metabolism: 10, 11
- Fructose and mannose metabolism: 10, 7
- Histidine metabolism: 10, 9
- One carbon pool by folate: 9, 7
- Pentose phosphate pathway: 9, 13
- Nicotinate and nicotinamide metabolism: 8, 5
- Peptidoglycan biosynthesis: 7, 6
- Galactose metabolism: 7, 8
- Propanoate metabolism: 6, 8
- Pantothenate and CoA biosynthesis: 6, 3
- Streptomycin biosynthesis: 5, 10
- Pyruvate metabolism: 5, 6
- Vitamin B6 metabolism: 5, 3
- Citrate cycle (TCA cycle): 5, 8
- Biotin metabolism: 4, 1
- Sulfur metabolism: 4, 1
- Methane metabolism: 3, 2
- Phenylalanine metabolism: 3, 6
- Glycerolipid metabolism: 3, 4
- Inositol phosphate metabolism: 3, 3
- Glycerophospholipid metabolism: 3, 4
- Glyoxylate and dicarboxylate metabolism: 3, 5
- Valine, leucine and isoleucine degradation: 3, 1
- Fatty acid biosynthesis: 3, 8
- D-Glutamine and D-glutamate metabolism: 3, 3
- Folate biosynthesis: 3, 2
- superpathway of chorismate metabolism: 3, 0
- ubiquinol-8 biosynthesis (eukaryotic): 3, 0
- Valine, leucine and isoleucine biosynthesis: 2, 1
- Riboflavin metabolism: 2, 1
- Carbon fixation in photosynthetic organisms: 2, 5
- Aminobenzoate degradation: 2, 2
- D-Alanine metabolism: 2, 2
- Thiamine metabolism: 2, 2
- long-chain fatty acid activation: 2, 7
- Tryptophan metabolism: 2, 1
- Nitrogen metabolism: 2, 0
- UDP-N-acetylmuramoyl-pentapeptide biosynthesis III (meso-diaminopimelate containing): 2, 0
- dissimilatory sulfate reduction II (to thiosulfate): 2, 0
- L-methionine biosynthesis I: 2, 0
- sulfide oxidation III (persulfide dioxygenase): 2, 0
- 2-aminoethylphosphonate degradation III: 2, 0
- (aminomethyl)phosphonate degradation: 1, 1
- D-arabinose degradation II: 1, 1
- Taurine and hypotaurine metabolism: 1, 1
- L-lysine biosynthesis I: 1, 2
- rubber biosynthesis: 1, 1
- Glutathione metabolism: 1, 2
- ATP biosynthesis: 1, 6
- Butanoate metabolism: 1, 7
- superpathway of methylglyoxal degradation: 1, 1
- aerobic respiration I (cytochrome c): 1, 1
- Styrene degradation: 1, 1
- Lipopolysaccharide biosynthesis: 1, 1
- 9-decynoate biosynthesis: 1, 1
- sedoheptulose bisphosphate bypass: 1, 1
- S-methyl-5'-thioadenosine degradation III: 1, 1
- methylerythritol phosphate pathway I: 1, 1
- superpathway of fucose and rhamnose degradation: 1, 1
- glycogen degradation I: 1, 1
- Lysine degradation: 1, 0
- L-lysine degradation VII: 1, 0
- poly(ribitol phosphate) wall teichoic acid biosynthesis I (B. subtilis): 1, 0
- enterobacterial common antigen biosynthesis: 1, 0
- pyridoxal 5'-phosphate biosynthesis II: 1, 0
- mixed acid fermentation: 1, 0
- L-cysteine degradation II: 1, 0
- sulfur oxidation II (Fe+3-dependent): 1, 0

Biomass reaction biomass: 0.00719528 Siroheme + 0.00719528 Calomide + 0.00719528 Mn2+ + 0.0544956 L-Tryptophan + 0.00309563 Stearoyllipoteichoic acid (n=24), linked, unsubstituted + 0.00719528 Sulfate + 0.00309563 Stearoyllipoteichoic acid (n=24), linked, glucose substituted + 0.0251172 phosphatidylethanolamine dioctadecanoyl + 0.00719528 Heme + 0.0251172 Stearoylcardiolipin (B. subtilis) + 0.00309563 Stearoyllipoteichoic acid (n=24), linked, N-acetyl-D-glucosamine + 0.00309563 Peptidoglycan polymer (n subunits) + 0.00309563 tcam + 0.00719528 Ca2+ + 0.00309563 Stearoyllipoteichoic acid (n=24), linked, D-alanine substituted + 0.00719528 Cl- + 0.0116907 dGTP + 0.00719528 S-Adenosyl-L-methionine + 0.409331 Glycine + 0.176189 L-Phenylalanine + RNA transcription + Protein biosynthesis + 0.161028 L-Proline + 0.00719528 Tetrahydrofolate + 0.00719528 FAD + 0.0151845 TTP + 0.0424026 GTP + 0.00309563 glycerol teichoic acid (n=45), linked, unsubstituted + 0.11104 L-Tyrosine + 0.0251172 Phosphatidylglycerol dioctadecanoyl + 0.186842 L-Threonine + 0.267561 L-Alanine + 0.0261242 CTP + 0.261005 L-Glutamine + 41.2914 ATP + 0.00719528 NADP + 0.056954 L-Cysteine + 0.00719528 Fe2+ + 0.00719528 BIOT + 0.193398 L-Arginine + 0.00719528 Putrescine + 0.34746 L-Leucine + 0.00719528 UDP-N-acetylglucosamine + 0.00719528 CoA + 0.00719528 ACP + 0.00719528 Spermidine + 0.148326 L-Aspartate + 0.00719528 TPP + 0.00309563 glycerol teichoic acid (n=45), linked, D-ala substituted + 0.00719528 Mg + 0.00309563 Bactoprenyl diphosphate + 0.00719528 NAD + DNA replication + 0.261005 L-Glutamate + 0.0151845 dATP + 0.00719528 FMN + 0.00719528 K+ + 0.216753 L-Serine + 0.00719528 GSH + 0.00719528 Zn2+ + 0.00719528 Menaquinone 8 + 0.307716 L-Valine + 0.148326 L-Asparagine + 41.257 H+ + 0.0819482 L-Histidine + 0.113498 L-Methionine + 0.0116907 dCTP + 0.00719528 Riboflavin + 0.270429 L-Isoleucine + 0.0282247 UTP + 0.00719528 5-Methyltetrahydrofolate + 0.00719528 fe3 + 0.323695 L-Lysine + 0.00719528 10-Formyltetrahydrofolate + 0.00309563 glycerol teichoic acid (n=45), linked, glucose substituted + 0.00719528 Ubiquinone-8 + 0.00719528 Co2+ + 0.00719528 Cu2+ + 0.00719528 Pyridoxal phosphate + 0.00719528 2-Demethylmenaquinone 8 => 0.00719528 Cobinamide + 0.00719528 apo-ACP + 0.00719528 Dimethylbenzimidazole + Biomass + 41.2498 Phosphate + 41.257 ADP + 0.0123825 Peptidoglycan polymer (n-1 subunits) + 45.354 H2O + 0.184897 PPi